De Novo Triacylglycerol Biosynthesis TG(10:0/15:0/12:0) (SMP0158628)

Organism: Bos taurus
Category: Metabolite Pathway / Metabolic
Propagated by homology from SMP0026792

Summary
A triglyceride (TG, triacylglycerol, TAG, or triacylglyceride) is an ester derived from glycerol and three fatty acids. Triglycerides are the main constituents of body fat in humans and other animals, as well as vegetable fat. They are also present in the blood to enable the bidirectional transference of adipose fat and blood glucose from the liver, and are a major component of human skin oils. (Wikipedia) De novo biosynthesis of triglycerides is also known as the phosphatidic acid pathway, and it is mainly associated with the liver and adipose tissue. All membrane-localized enzymes are coloured dark green in the image. First, dihydroxyacetone phosphate (or glycerone phosphate) from glycolysis is used by the cytosolic enzyme glycerol-3-phosphate dehydrogenase [NAD(+)] to synthesize sn-glycerol 3-phosphate. Second, the mitochondrial outer membrane enzyme glycerol-3-phosphate acyltransferase esterifies an acyl-group to the sn-1 position of sn-glycerol 3-phosphate to form 1-acyl-sn-glycerol 3-phosphate (lysophosphatidic acid or LPA). The next three steps are localized to the endoplasmic reticulum membrane. The enzyme 1-acyl-sn-glycerol-3-phosphate acyltransferase converts LPA into phosphatidic acid (1,2-diacyl-sn-glycerol 3-phosphate) by esterifying an acyl-group to the sn-2 position of the glycerol backbone. Next, magnesium-dependent phosphatidate phosphatase catalyzes the conversion of phosphatidic acid into diacylglycerol. Last, the enzyme diacylglycerol O-acyltransferase synthesizes triacylglycerol from diacylglycerol and a fatty acyl-CoA.

Reactions among these elements
1. Dihydroxyacetone phosphate + NADH => Glycerol 3-phosphate + NAD; catalysed by Glycerol-3-phosphate dehydrogenase [NAD(+)], cytoplasmic (GPD1)
2. Decanoyl-CoA + Glycerol 3-phosphate => Coenzyme A + LysoPA(10:0/0:0); catalysed by Glycerol-3-phosphate acyltransferase (GNPAT), glycerol-3-phosphate acyltransferase
3. LysoPA(10:0/0:0) + Pentadecanoyl-CoA => Coenzyme A + PA(10:0/15:0); catalysed by 1-Acyl-sn-glycerol-3-phosphate acyltransferase (AGPAT1)
4. PA(10:0/15:0) + Water => DG(10:0/15:0/0:0) + Phosphate; catalysed by Phosphatidate phosphatase
5. DG(10:0/15:0/0:0) + Lauroyl-CoA => TG(10:0/15:0/12:0) + Coenzyme A; catalysed by Diacylglycerol O-acyltransferase

Proteins
Glycerol-3-phosphate dehydrogenase [NAD(+)], cytoplasmic (GPD1, Q5EA88)

Metabolites
Decanoyl-CoA; DG(10:0/15:0/0:0); Dihydroxyacetone phosphate; Glycerol 3-phosphate; Lauroyl-CoA; LysoPA(10:0/0:0); NAD; NADH; PA(10:0/15:0); Pentadecanoyl-CoA; TG(10:0/15:0/12:0)

References
PMID 16305752, PMID 16276094, PMID 11860120, PMID 19393038, PMID 11827942, PMID 12077321